Purine catabolism in Mus musculus
Subsystem of Mus musculus (SchroederLabWSU/ecMMU1868-TPS), a genome-scale metabolic model of Mus musculus. It holds 33 reactions and 29 genes.

reaction | equation | compartment | EC | gene rule | PMID
Adenosine deaminase | Adenosine + H2O + H+ → Inosine + Ammonium | cytoplasm | 3.5.4.4 | Ada | -
Facilitated diffusion | Adenosine [cytoplasm] + Inosine [extracellular] ⇌ Adenosine [extracellular] + Inosine [cytoplasm] | several | - | - | -
Adenosine deaminase, extracellular | Adenosine + H2O + H+ → Inosine + Ammonium | extracellular | 3.5.4.4 | Ada | -
Purine-nucleoside phosphorylase (Inosine) | Inosine + Orthophosphate ⇌ Hypoxanthine + Alpha-D-Ribose 1-Phosphate | cytoplasm | 2.4.2.1, 2.4.2.15 | Pnp2 or Pnp | -
Purine-nucleoside phosphorylase (Deoxyinosine) | Deoxyinosine + Orthophosphate ⇌ 2-Deoxy-D-Ribose 1-Phosphate + Hypoxanthine | cytoplasm | 2.4.2.1, 2.4.2.4 | Pnp2 or Pnp | -
Purine-nucleoside phosphorylase (Deoxyadenosine) | 2-Deoxyadenosine + Orthophosphate ⇌ 2-Deoxy-D-Ribose 1-Phosphate + Adenine | cytoplasm | 2.4.2.1 | Pnp2 or Pnp | -
Purine-nucleoside phosphorylase (Deoxyguanosine) | Deoxyguanosine + Orthophosphate ⇌ 2-Deoxy-D-Ribose 1-Phosphate + Guanine | cytoplasm | 2.4.2.1, 2.4.2.4 | Pnp2 or Pnp | -
Guanine deaminase | Guanine + H2O + H+ → Ammonium + Xanthine | cytoplasm | 3.5.4.3 | Gda | -
Xanthine dehydrogenase | H2O + NAD+ + Xanthine → H+ + NADH + Urate | cytoplasm | 1.17.1.4 | Xdh | -
Peroxidase | Hydrogen Peroxide + Urate ⇌ Alloxan + 2 H+ + Urea | cytoplasm | - | Tpo or Prdx6 | -
HMR 6607 | Urate Radical + H2O ⇌ Hydroxyl radical + Urate | cytoplasm | - | - | -
Urate:Oxygen Oxidoreductase | H2O + Oxygen + Urate ⇌ 5-Hydroxyisourate + Hydrogen Peroxide | cytoplasm | - | Uox | -
RE3352C | 5-Hydroxyisourate + H2O ⇌ Allantoin + CO2 | cytoplasm | - | - | -
Xanthine  oxidase | H2O + Oxygen + Xanthine → Hydrogen Peroxide + Urate | cytoplasm | 1.17.3.2 | Xdh | -
Purine-nucleoside phosphorylase (Guanosine) | Guanosine + Orthophosphate ⇌ Guanine + Alpha-D-Ribose 1-Phosphate | cytoplasm | 2.4.2.1, 2.4.2.15 | Pnp2 or Pnp | -
Adenine deaminase | Adenine + H2O + H+ → Hypoxanthine + Ammonium | cytoplasm | 3.5.4.2 | - | -
5'-nucleotidase (AMP), lysosome | AMP + H2O → Adenosine + Orthophosphate | lysosome | 3.1.3.5 | Acp2 or Acp3 or Acp6 or Acp5 | -
5'-nucleotidase (GMP), lysosome | Guanosine-5'-Monophosphate + H2O → Guanosine + Orthophosphate | lysosome | 3.1.3.5 | Acp2 or Acp3 or Acp6 or Acp5 | -
Xanthine oxidase | H2O + Hypoxanthine + Oxygen → Hydrogen Peroxide + Xanthine | peroxisome | 1.17.3.2 | Xdh | -
Xanthine dehydrogenase, peroxisomal | H2O + NAD+ + Xanthine → H+ + NADH + Urate | peroxisome | 1.17.1.4 | Xdh | -
Xanthine  oxidase,peroxisomal | H2O + Oxygen + Xanthine → Hydrogen Peroxide + Urate | peroxisome | 1.17.3.2 | Xdh | -
Pyrophosphate phosphohydrolase EC:3.6.1.1 | H2O + Diphosphate → H+ + 2 Orthophosphate | peroxisome | 3.6.1.1 | Lhpp or Ppa2 or Ppa1 | -
Nucleoside diphosphatase  ADP | ADP + H2O → AMP + H+ + Orthophosphate | cytoplasm | 3.1.3.2, 3.6.1.15, 3.6.1.5, 3.6.1.53, 3.6.1.9 | Entpd1 or Entpd3 or Entpd8 | -
Adenosine 5-monophosphate phosphohydrolase Purine metabolism EC:3.1.3.5 | AMP + H2O → Adenosine + Orthophosphate | mitochondrion | 3.1.3.5 | Nt5c2 or Nt5c1a or Nt5c3 or Nt5c or Nt5e or Nt5c1b or Nt5m | -
AMP:pyrophosphate phosphoribosyltransferase Purine metabolism EC:2.4.2.7 | AMP + Diphosphate ⇌ Adenine + 5-Phospho-Alpha-D-Ribose 1-Diphosphate | extracellular | 2.4.2.7, 2.4.2.8 | Hprt1 and Aprt | -
Nucleoside triphosphate pyrophosphorylase (gtp) | GTP + H2O → Guanosine-5'-Monophosphate + H+ + Diphosphate | cytoplasm | 3.6.1.-, 3.6.1.8, 3.6.1.9 | Itpa | -
ITP Diphosphohydrolase | H2O + Iinosine-5'-Triphosphate ⇌ H+ + Inosine-5'-Diphosphate + Orthophosphate | extracellular | - | Entpd1 or Entpd3 or Entpd8 | -
Mitochondrial Carrier (MC) TCDB:2.A.29.20.1 | AMP [peroxisome] + ATP [cytoplasm] ⇌ AMP [cytoplasm] + ATP [peroxisome] | several | - | Slc25a17 | -
Facilitated diffusion | ATP [cytoplasm] + Orthophosphate [mitochondrion] → ATP [mitochondrion] + Orthophosphate [cytoplasm] | several | - | - | -
Postulated Transport Reaction | ADP [lysosome] + ATP [cytoplasm] → ADP [cytoplasm] + ATP [lysosome] | several | - | - | -
Utilized transport | ADP [cytoplasm] + ATP [peroxisome] ⇌ ADP [peroxisome] + ATP [cytoplasm] | several | 2.7.4.6 | - | -
RE2605C | Urate Radical + L-Ascorbate → Monodehydroascorbate + Urate | cytoplasm | - | - | -
5'-nucleotidase (IMP) | H2O + Inosine-5'-Monophosphate → Inosine + Orthophosphate | cytoplasm | 3.1.3.5, 3.1.3.99 | Nt5c2 or Nt5c1b or Nt5c1a or Nt5c3 or Nt5e | -

Genes: Ada, Gda, Acp2, Acp3, Acp6, Acp5, Xdh, Lhpp, Ppa2, Ppa1, Entpd1, Entpd3, Entpd8, Nt5c2, Nt5c1a, Nt5c3, Nt5c, Nt5e, Nt5c1b, Nt5m, Hprt1, Aprt, Itpa, Slc25a17, Tpo, Prdx6, Pnp2, Pnp, Uox